Pathway: Microbial metabolism in diverse environments - Brucella ceti TE10759-12 (part 2 of 2)
KEGG pathway bcet01120
Organism: Brucella ceti TE10759-12 (Prokaryotes > Bacteria > Alphaproteobacteria > Brucella)
Genes are placed on KEGG's reference pathway by orthology. The organism may not use every step.
Only part of this genome's gene assignments is listed here.

[Further reactions]
* Succinate semialdehyde <=> Succinate. Succinate semialdehyde + NAD+ + H2O <=> Succinate + NADH + H+ (R00713, EC 1.2.1.16). Catalysed by succinate-semialdehyde dehydrogenase / glutarate-semialdehyde dehydrogenase: V910_100380, V910_200219, V910_200841.
* Succinate semialdehyde <=> Succinate. Succinate semialdehyde + NADP+ + H2O <=> Succinate + NADPH + H+ (R00714, EC 1.2.1.16, 1.2.1.79). Catalysed by succinate-semialdehyde dehydrogenase / glutarate-semialdehyde dehydrogenase: V910_100380, V910_200219, V910_200841.
* (S)-3-Hydroxybutanoyl-CoA <=> Acetoacetyl-CoA. (S)-3-Hydroxybutanoyl-CoA + NADP+ <=> Acetoacetyl-CoA + NADPH + H+ (R01976, EC 1.1.1.157). Catalysed by 3-hydroxybutyryl-CoA dehydrogenase: V910_100094, V910_200209, V910_200985.
* L-Glutamate <=> L-Glutamine. 2 L-Glutamate + NADP+ <=> L-Glutamine + 2-Oxoglutarate + NADPH + H+ (R00114, EC 1.4.1.13). Catalysed by glutamate synthase (NADPH) large chain: gltB; glutamate synthase (NADPH) small chain: V910_200040.
* L-Glutamate <=> 2-Oxoglutarate. L-Glutamate + NAD+ + H2O <=> 2-Oxoglutarate + Ammonia + NADH + H+ (R00243, EC 1.4.1.2). Catalysed by glutamate dehydrogenase: V910_100224.
* 2-Oxoglutarate <=> Succinyl-CoA. 2-Oxoglutarate + CoA + NAD+ <=> Succinyl-CoA + CO2 + NADH + H+ (R08549, EC 1.2.1.105). Catalysed by 2-oxoglutarate dehydrogenase E1 component: V910_100131; dihydrolipoyl dehydrogenase: V910_100136, lpdA-2, lpdA; 2-oxoglutarate dehydrogenase E2 component (dihydrolipoamide succinyltransferase): V910_100132.
* L-Glutamate <=> 4-Aminobutanoate. L-Glutamate <=> 4-Aminobutanoate + CO2 (R00261, EC 4.1.1.15). Catalysed by glutamate decarboxylase: gadB (V910_200881).
* 4-Aminobutanoate <=> Succinate semialdehyde. 4-Aminobutanoate + Pyruvate <=> Succinate semialdehyde + L-Alanine (R10178, EC 2.6.1.96). Catalysed by 4-aminobutyrate---pyruvate transaminase: V910_101783.
* L-Glutamate <=> L-Glutamyl-tRNA(Glu). tRNA(Glu) + L-Glutamate + ATP <=> L-Glutamyl-tRNA(Glu) + Diphosphate + AMP (R05578, EC 6.1.1.17). Catalysed by glutamyl-tRNA synthetase: gltX_1 (V910_100841).
* (S)-4-Amino-5-oxopentanoate <=> 5-Aminolevulinate. 5-Aminolevulinate <=> (S)-4-Amino-5-oxopentanoate (R02272, EC 5.4.3.8). Catalysed by glutamate-1-semialdehyde 2,1-aminomutase: V910_200805.
* 5-Aminolevulinate <=> Porphobilinogen. 2 5-Aminolevulinate <=> Porphobilinogen + 2 H2O (R00036, EC 4.2.1.24). Catalysed by porphobilinogen synthase: V910_101216.
* Porphobilinogen <=> Hydroxymethylbilane. 4 Porphobilinogen + H2O <=> Hydroxymethylbilane + 4 Ammonia (R00084, EC 2.5.1.61). Catalysed by hydroxymethylbilane synthase: hemC (V910_100167).
* Hydroxymethylbilane <=> Uroporphyrinogen III. Hydroxymethylbilane <=> Uroporphyrinogen III + H2O (R03165, EC 4.2.1.75). Catalysed by uroporphyrinogen-III synthase: V910_100168.
* Uroporphyrinogen III <=> Precorrin 2. 2 S-Adenosyl-L-methionine + Uroporphyrinogen III <=> 2 S-Adenosyl-L-homocysteine + Precorrin 2 (R03194, EC 2.1.1.107). Catalysed by uroporphyrin-III C-methyltransferase / precorrin-2 dehydrogenase / sirohydrochlorin ferrochelatase: V910_101794; uroporphyrin-III C-methyltransferase: V910_100699.
* Precorrin 2 <=> Sirohydrochlorin. Precorrin 2 + NAD+ <=> Sirohydrochlorin + NADH + H+ (R03947, EC 1.3.1.76). Catalysed by uroporphyrin-III C-methyltransferase / precorrin-2 dehydrogenase / sirohydrochlorin ferrochelatase: V910_101794.
* Isocitrate <=> Glyoxylate. Isocitrate <=> Succinate + Glyoxylate (R00479, EC 4.1.3.1). Catalysed by isocitrate/methylisocitrate lyase: V910_100406.
* 3-Phospho-D-glycerate <=> 3-Phosphonooxypyruvate. 3-Phospho-D-glycerate + NAD+ <=> 3-Phosphonooxypyruvate + NADH + H+ (R01513, EC 1.1.1.95). Catalysed by D-3-phosphoglycerate dehydrogenase / 2-oxoglutarate reductase: V910_100340, V910_200787.
* Glycerone phosphate <=> Methylglyoxal. Glycerone phosphate <=> Methylglyoxal + Orthophosphate (R01016, EC 4.2.3.3). Catalysed by methylglyoxal synthase: mgsA (V910_200246).
* D-Fructose 6-phosphate <=> D-Erythrose 4-phosphate. D-Fructose 6-phosphate + Orthophosphate <=> Acetyl phosphate + D-Erythrose 4-phosphate + H2O (R00761, EC 4.1.2.22). Catalysed by xylulose-5-phosphate/fructose-6-phosphate phosphoketolase: V910_200856.
* D-Ribose 5-phosphate <=> 5-Phospho-alpha-D-ribose 1-diphosphate. ATP + D-Ribose 5-phosphate <=> AMP + 5-Phospho-alpha-D-ribose 1-diphosphate (R01049, EC 2.7.6.1). Catalysed by ribose-phosphate pyrophosphokinase: V910_100478.
* D-Lysine <=> 6-Amino-2-oxohexanoate. D-Lysine + 2-Oxo acid <=> 6-Amino-2-oxohexanoate + D-Amino acid (R02851, EC 2.6.1.21). Catalysed by D-alanine transaminase: V910_200358.
* L-Serine <=> O-Acetyl-L-serine. L-Serine + Acetyl-CoA <=> O-Acetyl-L-serine + CoA (R00586, EC 2.3.1.30). Catalysed by serine O-acetyltransferase: V910_100732.
* Hydrogen sulfide + O-Acetyl-L-serine <=> Acetate + L-Cysteine. O-Acetyl-L-serine + Hydrogen sulfide <=> L-Cysteine + Acetate (R00897, EC 2.5.1.47). Catalysed by cysteine synthase: cysK (V910_100095), V910_100937, V910_100938.
* L-Serine <=> 5,10-Methylenetetrahydromethanopterin. L-Serine + 5,6,7,8-Tetrahydromethanopterin <=> 5,10-Methylenetetrahydromethanopterin + Glycine + H2O (R09099, EC 2.1.2.1). Catalysed by glycine hydroxymethyltransferase: V910_101211.
* 2-Phospho-D-glycerate <=> 3-Phospho-D-glycerate (R01518, EC 5.4.2.11). Catalysed by 2,3-bisphosphoglycerate-dependent phosphoglycerate mutase: V910_200242.
* alpha-D-Glucose 6-phosphate <=> beta-D-Fructose 6-phosphate (R02740, EC 5.3.1.9). Catalysed by glucose-6-phosphate isomerase: V910_101659.
* 3-Fumarylpyruvate <=> Fumarate + Pyruvate. 3-Fumarylpyruvate + H2O <=> Fumarate + Pyruvate (R01085, EC 3.7.1.20). Catalysed by fumarylpyruvate hydrolase: V910_101905.
* 4-Hydroxybenzoate <=> Phenol. 4-Hydroxybenzoate <=> Phenol + CO2 (R01238, EC 4.1.1.61). Catalysed by flavin prenyltransferase: V910_200919.
* 3,4-Dihydroxybenzoate <=> 3-Carboxy-cis,cis-muconate. 3,4-Dihydroxybenzoate + Oxygen <=> 3-Carboxy-cis,cis-muconate (R01631, EC 1.13.11.3). Catalysed by protocatechuate 3,4-dioxygenase, alpha subunit: V910_200617; protocatechuate 3,4-dioxygenase, beta subunit: V910_200618.
* 4-Hydroxybenzoate <=> 3,4-Dihydroxybenzoate. 4-Hydroxybenzoate + Oxygen + NADPH + H+ <=> 3,4-Dihydroxybenzoate + NADP+ + H2O (R01298, EC 1.14.13.2). Catalysed by p-hydroxybenzoate 3-monooxygenase: pobA (V910_200622).
* 2,3-Dihydroxytoluene <=> 2-Hydroxy-6-keto-2,4-heptadienoate. 2,3-Dihydroxytoluene + Oxygen <=> 2-Hydroxy-6-keto-2,4-heptadienoate (R04089, EC 1.13.11.2). Catalysed by catechol 2,3-dioxygenase: V910_101131.
* S-(Hydroxymethyl)glutathione <=> S-Formylglutathione. S-(Hydroxymethyl)glutathione + NAD+ <=> S-Formylglutathione + NADH + H+ (R06983, EC 1.1.1.284). Catalysed by S-(hydroxymethyl)glutathione dehydrogenase / alcohol dehydrogenase: V910_101843.
* S-Formylglutathione <=> Formate. S-Formylglutathione + H2O <=> Formate + Glutathione (R00527, EC 3.1.2.12). Catalysed by S-formylglutathione hydrolase: V910_101846.
* 2-Dehydro-3-deoxy-D-gluconate <=> (4S)-4,6-Dihydroxy-2,5-dioxohexanoate. 2-Dehydro-3-deoxy-D-gluconate + NAD+ <=> (4S)-4,6-Dihydroxy-2,5-dioxohexanoate + NADH + H+ (R01542, EC 1.1.1.127). Catalysed by 2-dehydro-3-deoxy-D-gluconate 5-dehydrogenase: V910_200314.
* L-Aspartate 4-semialdehyde <=> (2S,4S)-4-Hydroxy-2,3,4,5-tetrahydrodipicolinate. L-Aspartate 4-semialdehyde + Pyruvate <=> (2S,4S)-4-Hydroxy-2,3,4,5-tetrahydrodipicolinate + H2O (R10147, EC 4.3.3.7). Catalysed by 4-hydroxy-tetrahydrodipicolinate synthase: dapA (V910_101327), V910_200834.
* 3-Hydroxypimeloyl-CoA <=> 3-Oxopimeloyl-CoA. 3-Hydroxypimeloyl-CoA + NAD+ <=> 3-Oxopimeloyl-CoA + NADH + H+ (R05305, EC 1.1.1.35). Catalysed by 3-hydroxyacyl-CoA dehydrogenase / enoyl-CoA hydratase / 3-hydroxybutyryl-CoA epimerase: V910_200491.
* Xanthine <=> Urate. Xanthine + NAD+ + H2O <=> Urate + NADH + H+ (R02103, EC 1.17.1.4). Catalysed by xanthine dehydrogenase small subunit: V910_101598; xanthine dehydrogenase large subunit: xdhB (V910_101597).
* 5-Hydroxyisourate <=> 5-Hydroxy-2-oxo-4-ureido-2,5-dihydro-1H-imidazole-5-carboxylate. 5-Hydroxyisourate + H2O <=> 5-Hydroxy-2-oxo-4-ureido-2,5-dihydro-1H-imidazole-5-carboxylate (R06601, EC 3.5.2.17). Catalysed by 5-hydroxyisourate hydrolase: V910_101453.
* (S)-Allantoin <=> Allantoate. (S)-Allantoin + H2O <=> Allantoate (R02425, EC 3.5.2.5). Catalysed by allantoinase: V910_101600.
* Urea <=> HCO3- + Ammonia. Urea + 2 H2O <=> HCO3- + 2 Ammonia (R13420, EC 3.5.1.5). Catalysed by urease subunit alpha: V910_100642; urease subunit beta: ureB (V910_100643), V910_101676; urease subunit gamma: ureA-2 (V910_100644), V910_101678.
* Ammonia <=> L-Glutamine. ATP + L-Glutamate + Ammonia <=> ADP + Orthophosphate + L-Glutamine (R00253, EC 6.3.1.2). Catalysed by glutamine synthetase: V910_100986, V910_200517, V910_200537.
* (S)-Ureidoglycine <=> (S)-Ureidoglycolate. (S)-Ureidoglycine + H2O <=> (S)-Ureidoglycolate + Ammonia (R05554, EC 3.5.3.26). Catalysed by (S)-ureidoglycine aminohydrolase: V910_101601.
* Acrylic acid <=> Acrylamide. Acrylic acid + Ammonia <=> Acrylamide + H2O (R05551, EC 3.5.1.4). Catalysed by amidase: V910_200191, V910_201098.
* 3'-Phosphoadenylyl sulfate <=> Adenylyl sulfate. 3'-Phosphoadenylyl sulfate + H2O <=> Adenylyl sulfate + Orthophosphate (R00508, EC 3.1.3.7). Catalysed by 3'(2'), 5'-bisphosphate nucleotidase: V910_101780.
* O-Succinyl-L-homoserine + Hydrogen sulfide <=> L-Homocysteine + Succinate (R01288, EC 2.5.1.-). Catalysed by O-succinylhomoserine sulfhydrylase: V910_101638.
* 3-Oxoadipate <=> 3-Oxoadipyl-CoA. Succinyl-CoA + 3-Oxoadipate <=> Succinate + 3-Oxoadipyl-CoA (R02990, EC 2.8.3.6). Catalysed by 3-oxoadipate CoA-transferase, alpha subunit: V910_200625; 3-oxoadipate CoA-transferase, beta subunit: V910_200626.
* Thiosulfate <=> Sulfite. Thiosulfate + Cyanide ion <=> Sulfite + Thiocyanate (R01931, EC 2.8.1.1). Catalysed by thiosulfate/3-mercaptopyruvate sulfurtransferase: V910_100935.
* D-Glucose 1-phosphate <=> UDP-glucose. UTP + D-Glucose 1-phosphate <=> Diphosphate + UDP-glucose (R00289, EC 2.7.7.9). Catalysed by UTP--glucose-1-phosphate uridylyltransferase: V910_200023.
* UDP-glucose <=> UDP-glucuronate. UDP-glucose + H2O + 2 NAD+ <=> UDP-glucuronate + 2 NADH + 2 H+ (R00286, EC 1.1.1.22). Catalysed by UDPglucose 6-dehydrogenase: V910_200708.
* O-Phospho-L-serine <=> L-Serine. O-Phospho-L-serine + H2O <=> L-Serine + Orthophosphate (R00582, EC 3.1.3.3). Catalysed by phosphoserine phosphatase: V910_100609.
* Ethanol <=> Acetaldehyde. Ethanol + NAD+ <=> Acetaldehyde + NADH + H+ (R00754, EC 1.1.1.1). Catalysed by alcohol dehydrogenase: V910_101127, V910_200536; S-(hydroxymethyl)glutathione dehydrogenase / alcohol dehydrogenase: V910_101843; alcohol dehydrogenase, propanol-preferring: V910_100929, V910_101772.
* D-Fructose 1-phosphate <=> Glycerone phosphate. D-Fructose 1-phosphate <=> Glycerone phosphate + D-Glyceraldehyde (R02568, EC 4.1.2.13). Catalysed by fructose-bisphosphate aldolase, class II: V910_200421.
* alpha-D-Glucose <=> beta-D-Glucose (R01602, EC 5.1.3.3). Catalysed by aldose 1-epimerase: V910_101122.
* beta-D-Glucose <=> beta-D-Glucose 6-phosphate. ATP + beta-D-Glucose <=> ADP + beta-D-Glucose 6-phosphate (R01600, EC 2.7.1.2). Catalysed by glucokinase: glk (V910_200245).
* alpha-D-Glucose <=> alpha-D-Glucose 6-phosphate. ATP + alpha-D-Glucose <=> ADP + alpha-D-Glucose 6-phosphate (R01786, EC 2.7.1.2). Catalysed by glucokinase: glk.
* D-Glucose 1-phosphate <=> alpha-D-Glucose 6-phosphate (R00959, EC 5.4.2.2). Catalysed by phosphoglucomutase: V910_101909.
* Butanoyl-CoA <=> Crotonoyl-CoA. Butanoyl-CoA + FAD <=> FADH2 + Crotonoyl-CoA (R01175, EC 1.3.8.1). Catalysed by butyryl-CoA dehydrogenase: V910_200792.
* myo-Inositol <=> 2,4,6/3,5-Pentahydroxycyclohexanone. myo-Inositol + NAD+ <=> 2,4,6/3,5-Pentahydroxycyclohexanone + NADH + H+ (R01183, EC 1.1.1.18). Catalysed by myo-inositol 2-dehydrogenase / D-chiro-inositol 1-dehydrogenase: V910_200558.
* 2,4,6/3,5-Pentahydroxycyclohexanone <=> 3D-3,5/4-Trihydroxycyclohexane-1,2-dione. 2,4,6/3,5-Pentahydroxycyclohexanone <=> 3D-3,5/4-Trihydroxycyclohexane-1,2-dione + H2O (R02782, EC 4.2.1.44). Catalysed by inosose dehydratase: V910_200552.
* 3D-3,5/4-Trihydroxycyclohexane-1,2-dione <=> 5-Deoxy-D-glucuronate. 3D-3,5/4-Trihydroxycyclohexane-1,2-dione + H2O <=> 5-Deoxy-D-glucuronate (R08603, EC 3.7.1.22). Catalysed by 3D-(3,5/4)-trihydroxycyclohexane-1,2-dione acylhydrolase (decyclizing): V910_200553.
* 5-Deoxy-D-glucuronate <=> 2-Deoxy-5-keto-D-gluconic acid (R08503, EC 5.3.1.30). Catalysed by 5-deoxy-glucuronate isomerase: V910_200551.
* 2-Deoxy-5-keto-D-gluconic acid <=> 2-Deoxy-5-keto-D-gluconic acid 6-phosphate. 2-Deoxy-5-keto-D-gluconic acid + ATP <=> 2-Deoxy-5-keto-D-gluconic acid 6-phosphate + ADP (R05661, EC 2.7.1.92). Catalysed by 5-dehydro-2-deoxygluconokinase: V910_200556.
* D-Glucuronate <=> D-Fructuronate (R01482, EC 5.3.1.12). Catalysed by glucuronate isomerase: uxaC.
* Pyridoxamine <=> Pyridoxal. Pyridoxamine + H2O + Oxygen <=> Pyridoxal + Ammonia + Hydrogen peroxide (R01710, EC 1.4.3.5). Catalysed by pyridoxamine 5'-phosphate oxidase: pdxH (V910_101540).
* Pyridoxine <=> Pyridoxal. Pyridoxine + Oxygen <=> Pyridoxal + Hydrogen peroxide (R01711, EC 1.4.3.5). Catalysed by pyridoxamine 5'-phosphate oxidase: pdxH.
* L-Homoserine <=> O-Phospho-L-homoserine. ATP + L-Homoserine <=> ADP + O-Phospho-L-homoserine (R01771, EC 2.7.1.39). Catalysed by homoserine kinase type II: V910_101484.
* O-Phospho-L-homoserine <=> L-Threonine. O-Phospho-L-homoserine + H2O <=> L-Threonine + Orthophosphate (R01466, EC 4.2.3.1). Catalysed by threonine synthase: V910_101476.
* L-Threonine <=> Glycine. L-Threonine <=> Glycine + Acetaldehyde (R00751, EC 4.1.2.48). Catalysed by threonine aldolase: V910_200042.
* L-Homoserine <=> L-Aspartate 4-semialdehyde. L-Homoserine + NAD+ <=> L-Aspartate 4-semialdehyde + NADH + H+ (R01773, EC 1.1.1.3). Catalysed by homoserine dehydrogenase: V910_100721.
* L-Homoserine <=> L-Aspartate 4-semialdehyde. L-Homoserine + NADP+ <=> L-Aspartate 4-semialdehyde + NADPH + H+ (R01775, EC 1.1.1.3). Catalysed by homoserine dehydrogenase: V910_100721.
* L-Homoserine <=> O-Succinyl-L-homoserine. Succinyl-CoA + L-Homoserine <=> CoA + O-Succinyl-L-homoserine (R01777, EC 2.3.1.46). Catalysed by homoserine O-succinyltransferase/O-acetyltransferase: metA (V910_200757).
* 2,4-Diketo-3-deoxy-L-fuconate <=> (S)-Lactate. 2,4-Diketo-3-deoxy-L-fuconate + H2O <=> (S)-Lactate + Pyruvate (R10691, EC 3.7.1.26). Catalysed by 2,4-didehydro-3-deoxy-L-rhamnonate hydrolase: V910_101731.
* D-Mannonate <=> D-Fructuronate. D-Mannonate + NAD+ <=> D-Fructuronate + NADH + H+ (R02454, EC 1.1.1.57). Catalysed by fructuronate reductase: V910_200475.
* N-Succinyl-LL-2,6-diaminoheptanedioate <=> LL-2,6-Diaminoheptanedioate. N-Succinyl-LL-2,6-diaminoheptanedioate + H2O <=> Succinate + LL-2,6-Diaminoheptanedioate (R02734, EC 3.5.1.18). Catalysed by succinyl-diaminopimelate desuccinylase: V910_200261.
* LL-2,6-Diaminoheptanedioate <=> meso-2,6-Diaminoheptanedioate (R02735, EC 5.1.1.7). Catalysed by diaminopimelate epimerase: V910_100125.
* meso-2,6-Diaminoheptanedioate <=> L-Lysine. meso-2,6-Diaminoheptanedioate <=> L-Lysine + CO2 (R00451, EC 4.1.1.20). Catalysed by diaminopimelate decarboxylase: V910_100080.
* L-Fuculose 1-phosphate <=> (S)-Lactaldehyde + Glycerone phosphate. L-Fuculose 1-phosphate <=> Glycerone phosphate + (S)-Lactaldehyde (R02262, EC 4.1.2.17). Catalysed by L-fuculose-phosphate aldolase: V910_200187.
* 2-Carboxy-2,5-dihydro-5-oxofuran-2-acetate <=> 2-Oxo-2,3-dihydrofuran-5-acetate. 2-Carboxy-2,5-dihydro-5-oxofuran-2-acetate <=> 2-Oxo-2,3-dihydrofuran-5-acetate + CO2 (R03470, EC 4.1.1.44). Catalysed by 4-carboxymuconolactone decarboxylase: V910_200619.
* 3-Hydroxy-3-(4-methylpent-3-en-1-yl)glutaryl-CoA <=> 7-Methyl-3-oxo-6-octenoyl-CoA. 3-Hydroxy-3-(4-methylpent-3-en-1-yl)glutaryl-CoA <=> 7-Methyl-3-oxo-6-octenoyl-CoA + Acetate (R08090, EC 4.1.3.4). Catalysed by hydroxymethylglutaryl-CoA lyase: V910_101948.
* (2E)-5-Methylhexa-2,4-dienoyl-CoA <=> 3-Hydroxy-5-methylhex-4-enoyl-CoA. (2E)-5-Methylhexa-2,4-dienoyl-CoA + H2O <=> 3-Hydroxy-5-methylhex-4-enoyl-CoA (R08093, EC 4.2.1.17). Catalysed by enoyl-CoA hydratase: V910_101964, V910_200208, V910_200986; 3-hydroxyacyl-CoA dehydrogenase / enoyl-CoA hydratase / 3-hydroxybutyryl-CoA epimerase: V910_200491.
* 3-Hydroxy-5-methylhex-4-enoyl-CoA <=> 5-Methyl-3-oxo-4-hexenoyl-CoA. 3-Hydroxy-5-methylhex-4-enoyl-CoA + NAD+ <=> 5-Methyl-3-oxo-4-hexenoyl-CoA + NADH + H+ (R08094, EC 1.1.1.35). Catalysed by 3-hydroxyacyl-CoA dehydrogenase / enoyl-CoA hydratase / 3-hydroxybutyryl-CoA epimerase: V910_200491.
* O-Phospho-L-serine <=> 3-Phosphonooxypyruvate. O-Phospho-L-serine + 2-Oxoglutarate <=> 3-Phosphonooxypyruvate + L-Glutamate (R04173, EC 2.6.1.52). Catalysed by phosphoserine aminotransferase: V910_100339.
* 2,3,4,5-Tetrahydrodipicolinate <=> (2S,4S)-4-Hydroxy-2,3,4,5-tetrahydrodipicolinate. 2,3,4,5-Tetrahydrodipicolinate + NAD+ + H2O <=> (2S,4S)-4-Hydroxy-2,3,4,5-tetrahydrodipicolinate + NADH + H+ (R04198, EC 1.17.1.8). Catalysed by 4-hydroxy-tetrahydrodipicolinate reductase: V910_200243.
* 2,3,4,5-Tetrahydrodipicolinate <=> (2S,4S)-4-Hydroxy-2,3,4,5-tetrahydrodipicolinate. 2,3,4,5-Tetrahydrodipicolinate + NADP+ + H2O <=> (2S,4S)-4-Hydroxy-2,3,4,5-tetrahydrodipicolinate + NADPH + H+ (R04199, EC 1.17.1.8). Catalysed by 4-hydroxy-tetrahydrodipicolinate reductase: V910_200243.
* 2,3,4,5-Tetrahydrodipicolinate <=> N-Succinyl-2-L-amino-6-oxoheptanedioate. Succinyl-CoA + 2,3,4,5-Tetrahydrodipicolinate + H2O <=> CoA + N-Succinyl-2-L-amino-6-oxoheptanedioate (R04365, EC 2.3.1.117). Catalysed by 2,3,4,5-tetrahydropyridine-2,6-dicarboxylate N-succinyltransferase: V910_200263.
* N-Succinyl-LL-2,6-diaminoheptanedioate <=> N-Succinyl-2-L-amino-6-oxoheptanedioate. N-Succinyl-LL-2,6-diaminoheptanedioate + 2-Oxoglutarate <=> N-Succinyl-2-L-amino-6-oxoheptanedioate + L-Glutamate (R04475, EC 2.6.1.17). Catalysed by acetylornithine/N-succinyldiaminopimelate aminotransferase: V910_101643.
* 3-Sulfocatechol <=> 2-Hydroxymuconate. 3-Sulfocatechol + Oxygen + H2O <=> 2-Hydroxymuconate + Sulfite (R07795, EC 1.13.11.2). Catalysed by catechol 2,3-dioxygenase: V910_101131.
* Chloroacetaldehyde <=> Chloroacetic acid. Chloroacetaldehyde + NAD+ + H2O <=> Chloroacetic acid + NADH + H+ (R05286, EC 1.2.1.3). Catalysed by aldehyde dehydrogenase (NAD+): V910_200275, V910_200594.
* Chloroacetic acid <=> Glycolate. Chloroacetic acid + H2O <=> Glycolate + Hydrochloric acid (R05287, EC 3.8.1.2). Catalysed by 2-haloacid dehalogenase: dehII (V910_101399), V910_101469.
* trans-3-Chloro-2-propene-1-ol <=> trans-3-Chloroallyl aldehyde. trans-3-Chloro-2-propene-1-ol + NAD+ <=> trans-3-Chloroallyl aldehyde + NADH + H+ (R05233, EC 1.1.1.1). Catalysed by alcohol dehydrogenase: V910_101127, V910_200536; S-(hydroxymethyl)glutathione dehydrogenase / alcohol dehydrogenase: V910_101843; alcohol dehydrogenase, propanol-preferring: V910_100929, V910_101772.
* trans-3-Chloroallyl aldehyde <=> trans-3-Chloroacrylic acid. trans-3-Chloroallyl aldehyde + H2O <=> trans-3-Chloroacrylic acid + 2 H+ (R05237, EC 1.2.1.3). Catalysed by aldehyde dehydrogenase (NAD+): V910_200275, V910_200594.
* cis-3-Chloro-2-propene-1-ol <=> cis-3-Chloroallyl aldehyde. cis-3-Chloro-2-propene-1-ol + NAD+ <=> cis-3-Chloroallyl aldehyde + NADH + H+ (R05234, EC 1.1.1.1). Catalysed by alcohol dehydrogenase: V910_101127, V910_200536; S-(hydroxymethyl)glutathione dehydrogenase / alcohol dehydrogenase: V910_101843; alcohol dehydrogenase, propanol-preferring: V910_100929, V910_101772.
* cis-3-Chloroallyl aldehyde <=> cis-3-Chloroacrylic acid. cis-3-Chloroallyl aldehyde + H2O <=> cis-3-Chloroacrylic acid + 2 H+ (R05238, EC 1.2.1.3). Catalysed by aldehyde dehydrogenase (NAD+): V910_200275, V910_200594.
* 3-Vinylcatechol <=> 2-Hydroxy-6-oxoocta-2,4,7-trienoate. 3-Vinylcatechol + Oxygen <=> 2-Hydroxy-6-oxoocta-2,4,7-trienoate (R05404, EC 1.13.11.2). Catalysed by catechol 2,3-dioxygenase: V910_101131.
* Phenylpropanoate <=> cis-3-(Carboxy-ethyl)-3,5-cyclo-hexadiene-1,2-diol. Phenylpropanoate + Oxygen + NADH + H+ <=> cis-3-(Carboxy-ethyl)-3,5-cyclo-hexadiene-1,2-diol + NAD+ (R06782, EC 1.14.12.19). Catalysed by 3-phenylpropionate/trans-cinnamate dioxygenase ferredoxin reductase component: V910_200540.
* 4-Chlorocatechol <=> 5-Chloro-2-hydroxymuconic semialdehyde. 4-Chlorocatechol + Oxygen <=> 5-Chloro-2-hydroxymuconic semialdehyde (R05406, EC 1.13.11.2). Catalysed by catechol 2,3-dioxygenase: V910_101131.
* Lactoyl-CoA <=> (S)-Lactate. Lactoyl-CoA + Acetate <=> (S)-Lactate + Acetyl-CoA (R05508, EC 2.8.3.1). Catalysed by propionate CoA-transferase: V910_100020.
* D-Mannonate <=> 2-Dehydro-3-deoxy-D-gluconate. D-Mannonate <=> 2-Dehydro-3-deoxy-D-gluconate + H2O (R05606, EC 4.2.1.8). Catalysed by mannonate dehydratase: V910_200472.
* 1-Hydroxymethylnaphthalene <=> 1-Naphthaldehyde. 1-Hydroxymethylnaphthalene + NAD+ <=> 1-Naphthaldehyde + NADH + H+ (R06917, EC 1.1.1.1). Catalysed by alcohol dehydrogenase: V910_101127, V910_200536; S-(hydroxymethyl)glutathione dehydrogenase / alcohol dehydrogenase: V910_101843; alcohol dehydrogenase, propanol-preferring: V910_100929, V910_101772.
* (2-Naphthyl)methanol <=> 2-Naphthaldehyde. (2-Naphthyl)methanol + NAD+ <=> 2-Naphthaldehyde + NADH + H+ (R06927, EC 1.1.1.1). Catalysed by alcohol dehydrogenase: V910_101127, V910_200536; S-(hydroxymethyl)glutathione dehydrogenase / alcohol dehydrogenase: V910_101843; alcohol dehydrogenase, propanol-preferring: V910_100929, V910_101772.
* 2-Phenylacetamide <=> Phenylacetic acid. 2-Phenylacetamide + H2O <=> Phenylacetic acid + Ammonia (R02540, EC 3.5.1.4). Catalysed by amidase: V910_200191, V910_201098.
* Benzamide <=> Benzoate. Benzamide + H2O <=> Benzoate + Ammonia (R05590, EC 3.5.1.4). Catalysed by amidase: V910_200191, V910_201098.
* Trinitrotoluene <=> 4-Hydroxylamino-2,6-dinitrotoluene. Trinitrotoluene + 2 NADPH + 2 H+ <=> 4-Hydroxylamino-2,6-dinitrotoluene + 2 NADP+ + H2O (R08014, EC 1.-.-.-). Catalysed by N-ethylmaleimide reductase: V910_200390.
* Trinitrotoluene <=> 4-Hydroxylamino-2,6-dinitrotoluene. Trinitrotoluene + 2 NADH + 2 H+ <=> 4-Hydroxylamino-2,6-dinitrotoluene + 2 NAD+ + H2O (R08017, EC 1.-.-.-). Catalysed by N-ethylmaleimide reductase: V910_200390.
* Trinitrotoluene <=> 2-Hydroxylamino-4,6-dinitrotoluene. Trinitrotoluene + 2 NADH + 2 H+ <=> 2-Hydroxylamino-4,6-dinitrotoluene + 2 NAD+ + H2O (R08042, EC 1.-.-.-). Catalysed by N-ethylmaleimide reductase: V910_200390.
* L-Fuconate <=> 2-Dehydro-3-deoxy-L-fuconate. L-Fuconate <=> 2-Dehydro-3-deoxy-L-fuconate + H2O (R03688, EC 4.2.1.68). Catalysed by L-fuconate dehydratase: V910_101730.
* 2-Dehydro-3-deoxy-L-fuconate <=> 2,4-Diketo-3-deoxy-L-fuconate. 2-Dehydro-3-deoxy-L-fuconate + NAD+ <=> 2,4-Diketo-3-deoxy-L-fuconate + NADH + H+ (R10690, EC 1.1.1.434). Catalysed by 2-dehydro-3-deoxy-L-fuconate 4-dehydrogenase: V910_101732.
* 1D-chiro-Inositol <=> 1-Keto-D-chiro-inositol. 1D-chiro-Inositol + NAD+ <=> 1-Keto-D-chiro-inositol + NADH + H+ (R09951, EC 1.1.1.369). Catalysed by myo-inositol 2-dehydrogenase / D-chiro-inositol 1-dehydrogenase: V910_200558.

[Other genes on the map]
* V910_100660: transport protein RbsD\/FucU [K02431; EC 5.1.3.29]

[Modules complete in this genome]
* Pentose phosphate pathway (Pentose phosphate cycle) (M00004)
* Pentose phosphate pathway, oxidative phase, glucose-6P => ribulose-5P (M00006)
* Pentose phosphate pathway, non-oxidative phase, fructose-6P => ribose-5P (M00007)
* Entner-Doudoroff pathway, glucose-6P => glyceraldehyde-3P + pyruvate (M00008)
* CAM (Crassulacean acid metabolism), light (M00169)
